# Cardiolipin Biosynthesis CL(a-13:0/a-13:0/i-12:0/i-24:0) (SMP0043768, PW044672)

Organism: Homo sapiens
Category: Disease

## Description
Cardiolipin (CL) is an important component of the inner mitochondrial membrane where it constitutes about 20% of the total lipid composition. It is essential for the optimal function of numerous enzymes that are involved in mitochondrial energy metabolism. (Wikipedia) Cardiolipin biosynthesis occurs mainly in the mitochondria, but there also exists an alternative synthesis route for CDP-diacylglycerol that takes place in the endoplasmic reticulum. This second route may supplement this pathway. All membrane-localized enzymes are coloured dark green in the image. First, dihydroxyacetone phosphate (or glycerone phosphate) from glycolysis is used by the cytosolic enzyme glycerol-3-phosphate dehydrogenase [NAD(+)] to synthesize sn-glycerol 3-phosphate. Second, the mitochondrial outer membrane enzyme glycerol-3-phosphate acyltransferase esterifies an acyl-group to the sn-1 position of sn-glycerol 3-phosphate to form 1-acyl-sn-glycerol 3-phosphate (lysophosphatidic acid or LPA). Third, the enzyme 1-acyl-sn-glycerol-3-phosphate acyltransferase converts LPA into phosphatidic acid (PA or 1,2-diacyl-sn-glycerol 3-phosphate) by esterifying an acyl-group to the sn-2 position of the glycerol backbone. PA is then transferred to the inner mitochondrial membrane to continue cardiolipin synthesis. Fourth, magnesium-dependent phosphatidate cytidylyltransferase catalyzes the conversion of PA into CDP-diacylglycerol. Fifth, CDP-diacylglycerol--glycerol-3-phosphate 3-phosphatidyltransferase synthesizes phosphatidylglycerophosphate (PGP). Sixth, phosphatidylglycerophosphatase and protein-tyrosine phosphatase dephosphorylates PGP to form phosphatidylglycerol (PG). Last, cardiolipin synthase catalyzes the synthesis of cardiolipin by transferring a phosphatidyl group from a second CDP-diacylglycerol to PG. It requires a divalent metal cation cofactor. Newly synthesized cardiolipins undergo remodeling, a process carried out by the enzyme tafazzin. A mutated tafazzin gene disrupts this post-synthetic remodeling and causes Barth syndrome (BTHS), an X-linked human disease (PMID: 16973164). BTHS patients seem to lack acyl specificity and consequently, many potential cardiolipin species can exist (PMID: 16226238).

## Reactions
1. NADH + Dihydroxyacetone phosphate + Hydrogen Ion => NAD + Glycerol 3-phosphate; catalysed by Glycerol-3-phosphate dehydrogenase [NAD(+)], cytoplasmic (GPD1)
2. Anteisotridecanoyl-CoA + Glycerol 3-phosphate => Coenzyme A + LPA(a-13:0/0:0); catalysed by Glycerol-3-phosphate acyltransferase 1, mitochondrial (GPAM)
3. Anteisotridecanoyl-CoA + LPA(a-13:0/0:0) => Coenzyme A + PA(a-13:0/a-13:0); catalysed by 1-acyl-sn-glycerol-3-phosphate acyltransferase epsilon (AGPAT5)
4. Cytidine triphosphate + PA(a-13:0/a-13:0) => CDP-DG(a-13:0/a-13:0) + Pyrophosphate; catalysed by Phosphatidate cytidylyltransferase 2 (CDS2); EC 2.7.7.41
5. CDP-DG(a-13:0/a-13:0) + Glycerol 3-phosphate => Cytidine monophosphate + PGP(a-13:0/a-13:0); catalysed by CDP-diacylglycerol--glycerol-3-phosphate 3-phosphatidyltransferase, mitochondrial (PGS1); EC 2.7.8.5
6. Water + PGP(a-13:0/a-13:0) => Phosphate + PG(a-13:0/a-13:0); catalysed by Phosphatidylglycerophosphatase and protein-tyrosine phosphatase 1 (PTPMT1)
7. CDP-DG(i-12:0/i-24:0) + PG(a-13:0/a-13:0) => Cytidine monophosphate + CL(a-13:0/a-13:0/i-12:0/i-24:0); catalysed by Cardiolipin synthase (CRLS1)

## Linked pathways
Glycolysis via Dihydroxyacetone phosphate

## Proteins
Phosphatidate cytidylyltransferase 2 (CDS2, O95674); Cardiolipin synthase (CRLS1, Q9UJA2); CDP-diacylglycerol--glycerol-3-phosphate 3-phosphatidyltransferase, mitochondrial (PGS1, Q32NB8); Glycerol-3-phosphate acyltransferase 1, mitochondrial (GPAM, Q9HCL2); Glycerol-3-phosphate dehydrogenase [NAD(+)], cytoplasmic (GPD1, P21695); Phosphatidylglycerophosphatase and protein-tyrosine phosphatase 1 (PTPMT1, Q8WUK0); 1-acyl-sn-glycerol-3-phosphate acyltransferase epsilon (AGPAT5, Q9NUQ2)

## Metabolites
Anteisotridecanoyl-CoA; CDP-DG(a-13:0/a-13:0); CDP-DG(i-12:0/i-24:0); CL(a-13:0/a-13:0/i-12:0/i-24:0); Coenzyme A; Cytidine monophosphate; Cytidine triphosphate; Dihydroxyacetone phosphate; Glycerol 3-phosphate; Hydrogen Ion; LPA(a-13:0/0:0); NAD; NADH; PA(a-13:0/a-13:0); PG(a-13:0/a-13:0); PGP(a-13:0/a-13:0); Phosphate; Pyrophosphate; Water

## References
PMID 16678169, PMID 21173190, PMID 22409430, PMID 18238778, PMID 16460752, PMID 24549054, PMID 7772607, PMID 14702039, PMID 17974005